A KEGG organism pathway
Organism: Bacillus subtilis subsp. subtilis JH642 (Prokaryotes > Bacteria > Bacilli > Bacillus)
Derived from the reference map by orthology, which does not show that the pathway is active here.

## Reactions
  5-Oxoproline => L-Glutamate. ATP + 5-Oxoproline + 2 H2O <=> ADP + Orthophosphate + L-Glutamate (R00251, EC 3.5.2.9). Catalysed by 5-oxoprolinase (ATP-hydrolysing) subunit A: ycsF (BSUA_00458).
  Glutathione => Glutathione disulfide. Hydrogen peroxide + 2 Glutathione <=> Glutathione disulfide + 2 H2O (R00274, EC 1.11.1.9). Catalysed by glutathione peroxidase: bsaA (BSUA_02355).
  Glutathione => Cys-Gly + L-Glutamate. Glutathione + H2O <=> Cys-Gly + L-Glutamate (R00494, EC 3.4.19.13). Catalysed by gamma-glutamyltranspeptidase / glutathione hydrolase: ggt (BSUA_01980), ywrD (BSUA_03843).
  Cys-Gly => Glycine + L-Cysteine. Cys-Gly + H2O <=> L-Cysteine + Glycine (R00899, EC 3.4.11.1). Catalysed by leucyl aminopeptidase: pepA (BSUA_03423).
  Glutathione + L-Amino acid => (5-L-Glutamyl)-L-amino acid + Cys-Gly. Glutathione + L-Amino acid <=> Cys-Gly + (5-L-Glutamyl)-L-amino acid (R01262, EC 2.3.2.2). Catalysed by gamma-glutamyltranspeptidase / glutathione hydrolase: ggt, ywrD.
  R-S-Glutathione => R-S-Cysteinylglycine + L-Glutamate. R-S-Glutathione + H2O <=> R-S-Cysteinylglycine + L-Glutamate (R03916, EC 2.3.2.2). Catalysed by gamma-glutamyltranspeptidase / glutathione hydrolase: ggt, ywrD.
  R-S-Cysteinylglycine => S-Substituted L-cysteine + Glycine. R-S-Cysteinylglycine + H2O <=> S-Substituted L-cysteine + Glycine (R04951, EC 3.4.11.1). Catalysed by leucyl aminopeptidase: pepA.
  NADP+ => NADPH. Isocitrate + NADP+ <=> 2-Oxoglutarate + CO2 + NADPH + H+ (R00267, EC 1.1.1.42). Catalysed by isocitrate dehydrogenase: icd (BSUA_03101).
  NADP+ => NADPH. 6-Phospho-D-gluconate + NADP+ <=> D-Ribulose 5-phosphate + CO2 + NADPH + H+ (R01528, EC 1.1.1.44). Catalysed by 6-phosphogluconate dehydrogenase: gndA (BSUA_02559), yqeC (BSUA_02751), gntZ (BSUA_04251).
  NADP+ => NADPH. beta-D-Glucose 6-phosphate + NADP+ <=> D-Glucono-1,5-lactone 6-phosphate + NADPH + H+ (R02736, EC 1.1.1.363, 1.1.1.49). Catalysed by glucose-6-phosphate 1-dehydrogenase: zwf (BSUA_02558).
  Putrescine => Spermidine. S-Adenosylmethioninamine + Putrescine <=> 5'-Methylthioadenosine + Spermidine (R01920, EC 2.5.1.16). Catalysed by spermidine synthase: speE (BSUA_03985).
  Cadaverine => Aminopropylcadaverine. S-Adenosylmethioninamine + Cadaverine <=> 5'-Methylthioadenosine + Aminopropylcadaverine (R08359, EC 2.5.1.16). Catalysed by spermidine synthase: speE.

This pathway is Glutathione metabolism - Bacillus subtilis subsp. subtilis JH642.
KEGG pathway bsul00480
Class: Metabolism > Metabolism of other amino acids
